KBase model GCF_000204255.1: Fatty Acid Metabolism
Organism: Chlamydia psittaci 6BC
3 reactions.
The model file names no subsystems; reactions are grouped by the subsystem or pathway that their identifiers have in BiGG, VMH, KEGG or MetaCyc, so a group may be only a fragment of its pathway.

1. stearoyl-CoA desaturase (n-C18:0CoA -> n-C18:1CoA) (rxn09458_c0)
   2 H2O + NADP + Octadecenoyl-CoA → NADPH + O2 + 2 H+ + strcoa  (cytosol)

2. Fatty acid oxidation (n-C16:1) (rxn10663_c0)
   7 NADH + PPi + AMP + 8 Acetyl-CoA + 2 H+ + 6 FADH2 → 7 H2O + ATP + 7 NAD + 8 CoA + 6 FAD + hexadecenoate  (cytosol)

3. fatty acid synthase (n-C16:1) (rxn10665_c0)
   3 H2O + 3 NADP + CoA + CO2 + hexadecenoate → 3 NADPH + O2 + 4 H+ + Malonyl-CoA + Myristic acid  (cytosol)